AGORA2 Streptococcus sanguinis SK678: Glycolysis/gluconeogenesis
Organism: Streptococcus sanguinis SK678
33 reactions and 49 genes.

1. 6-phospho-beta-glucosidase (6PHBG), EC 3.2.1.86
   H2O + Salicin 6-phosphate → 2-(Hydroxymethyl)phenol + D-Glucose 6-phosphate  (cytosol)
   Genes: DQM63_RS09575 or WP_023916817.1 or HMPREF9392_RS01115 or HMPREF9392_RS01040

2. alpha-D-Glucose 6-phosphate ketol-isomerase (G6PI), EC 5.3.1.9
   D-Glucose 6-phosphate ⇌ beta-D-glucose 6-phosphate  (cytosol)
   Genes: HMPREF9392_RS09330 or WP_002902099.1

3. beta-D-Glucose 6-phosphate ketol-isomerase (G6PI3), EC 5.3.1.9
   beta-D-glucose 6-phosphate ⇌ D-Fructose 6-phosphate  (cytosol)
   Genes: WP_002902099.1 or HMPREF9392_RS09330

4. Phosphofructokinase (PFK), EC 2.7.1.11
   ATP + D-Fructose 6-phosphate → ADP + D-Fructose 1,6-bisphosphate + H+  (cytosol)
   Genes: 888819.3.958_22.peg

5. Fructose-Bisphosphate Aldolase (FBA), EC 4.1.2.13
   D-Fructose 1,6-bisphosphate ⇌ Dihydroxyacetone phosphate + Glyceraldehyde 3-phosphate  (cytosol)
   Genes: 888819.3.517_5.peg

6. Triose-Phosphate Isomerase (TPI), EC 5.3.1.1
   Dihydroxyacetone phosphate ⇌ Glyceraldehyde 3-phosphate  (cytosol)
   Genes: 888819.3.969_45.peg

7. glyceraldehyde-3-phosphate dehydrogenase (NADP+) irreversible (D_GLY3PRi)
   Glyceraldehyde 3-phosphate + H2O + NADP+ → 3-Phospho-D-glycerate + 2 H+ + NADPH  (cytosol)
   Genes: HMPREF9392_RS06575

8. Phosphoglycerate Kinase (PGK), EC 2.7.2.3
   3-Phospho-D-glycerate + ATP ⇌ 3-Phospho-D-glyceroyl phosphate + ADP  (cytosol)
   Genes: 888819.3.2091_30.peg

9. Glyceraldehyde-3-Phosphate Dehydrogenase (GAPD), EC 1.2.1.12, 1.2.1.59
   Glyceraldehyde 3-phosphate + NAD+ + phosphate ⇌ 3-Phospho-D-glyceroyl phosphate + H+ + NADH  (cytosol)

10. D-Glyceraldehyde-3-phosphate:NADP+ oxidoreductase(phosphorylating) (GAPD_NADP), EC 1.2.1.13, 1.2.1.59
   Glyceraldehyde 3-phosphate + NADP+ + phosphate ⇌ 3-Phospho-D-glyceroyl phosphate + H+ + NADPH  (cytosol)
   Genes: 888819.3.878_12.peg

11. Phosphoglycerate Mutase (PGM), EC 5.4.2.1, 5.4.2.11, 5.4.2.12
   D-Glycerate 2-phosphate ⇌ 3-Phospho-D-glycerate  (cytosol)
   Genes: 888819.3.795_33.peg

12. Fructose-Bisphosphatase (FBP), EC 3.1.3.11
   D-Fructose 1,6-bisphosphate + H2O → D-Fructose 6-phosphate + phosphate  (cytosol)
   Genes: 888819.3.1149_9.peg

13. Glucose-6-Phosphate Isomerase (PGI), EC 5.3.1.9
   D-Glucose 6-phosphate ⇌ D-Fructose 6-phosphate  (cytosol)
   Genes: 888819.3.314_27.peg

14. Phosphoglucomutase (PGMT), EC 5.4.2.2, 5.4.2.5, 5.4.2.8
   D-Glucose 1-phosphate ⇌ D-Glucose 6-phosphate  (cytosol)
   Genes: HMPREF9392_RS04610 or DQM63_RS05830

15. Salicin 6 phosphate glucohydrolase (6PHBG2), EC 3.2.1.86
   H2O + Salicin 6-phosphate → 2-(Hydroxymethyl)phenol + beta-D-glucose 6-phosphate  (cytosol)
   Genes: (HMPREF9392_RS01040 or WP_023916817.1 or DQM63_RS09575 or HMPREF9392_RS01115) or (WP_023916817.1 or DQM63_RS09575 or HMPREF9392_RS01115 or HMPREF9392_RS01040)

16. Arbutin 6-phosphate glucohydrolase (AB6PGH), EC 3.2.1.86
   Arbutin 6-phosphate + H2O → D-Glucose 6-phosphate + Hydroquinone  (cytosol)
   Genes: HMPREF9392_RS01040 or WP_023916817.1 or DQM63_RS09575 or HMPREF9392_RS01115

17. Arbutin 6-phosphate glucohydrolase (AB6PGH2), EC 3.2.1.86
   Arbutin 6-phosphate + H2O → beta-D-glucose 6-phosphate + Hydroquinone  (cytosol)
   Genes: (HMPREF9392_RS01115 or WP_023916817.1 or DQM63_RS09575 or HMPREF9392_RS01040) or (HMPREF9392_RS01040 or HMPREF9392_RS01115 or WP_023916817.1 or DQM63_RS09575)

18. Acetyl Coenzyme A Synthetase (ACS), EC 6.2.1.1
   Acetate + ATP + CoA → Acetyl-CoA + AMP + Diphosphate  (cytosol)

19. pyruvate dehydrogenase (dihydrolipoamide) reversible (PDHbr), EC 2.3.1.12
   S-Acetyldihydrolipoamide + CoA ⇌ Acetyl-CoA + dihydrolipoamide  (cytosol)
   Genes: HMPREF9392_RS04845 or HMPREF9392_RS04735

20. pyruvate dehydrogenase (dihydrolipoamide dehydrogenase) (PDHc), EC 1.8.1.4
   dihydrolipoamide + NAD+ → H+ + lipoamide + NADH  (cytosol)
   Genes: HMPREF9392_RS04860 or HMPREF9392_RS04740 or HMPREF9392_RS06325

21. alcohol dehydrogenase (ethanol) (ALCD2x), EC 1.1.1.1, 1.1.1.71
   Ethanol + NAD+ ⇌ Acetaldehyde + H+ + NADH  (cytosol)
   Genes: (HMPREF9392_RS09805 or HMPREF9392_RS01420 or WP_002902508.1 or HMPREF9392_RS05860 or HMPREF9392_RS07705) or (HMPREF9392_RS01420 or HMPREF9392_RS09805 or HMPREF9392_RS05860 or WP_002902508.1 or HMPREF9392_RS07705)

22. 6-phospho-beta-glucosidase (BGLA1), EC 3.2.1.86
   6-Phospho-beta-D-glucosyl-(1,4)-D-glucose + H2O → D-Glucose 6-phosphate + D-glucose  (cytosol)
   Genes: (WP_023916817.1 or DQM63_RS09575 or HMPREF9392_RS01115 or HMPREF9392_RS01040) or (HMPREF9392_RS01115 or DQM63_RS09575 or WP_023916817.1 or HMPREF9392_RS01040)

23. aldose 1-epimerase (glucose), reversible (GALM1r), EC 5.1.3.3
   beta D-glucose ⇌ D-glucose  (cytosol)
   Genes: DQM63_RS08690 or HMPREF9392_RS09835

24. Hexokinase (D-Glucose:ATP) (HEX1), EC 2.7.1.1, 2.7.1.2
   ATP + D-glucose → ADP + D-Glucose 6-phosphate + H+  (cytosol)
   Genes: WP_002902862.1 or HMPREF9392_RS05090

25. Enolase (ENO), EC 4.2.1.11
   D-Glycerate 2-phosphate ⇌ H2O + Phosphoenolpyruvate  (cytosol)
   Genes: 888819.3.995_3.peg

26. Pyruvate Kinase (PYK), EC 2.7.1.40
   ADP + H+ + Phosphoenolpyruvate → ATP + Pyruvate  (cytosol)
   Genes: 888819.3.959_36.peg

27. L-Lactate Dehydrogenase (LDH_L), EC 1.1.1.27
   L-lactate + NAD+ ⇌ H+ + NADH + Pyruvate  (cytosol)
   Genes: (HMPREF9392_RS04525 or DQM63_RS05915) or (HMPREF9392_RS04525 or DQM63_RS05915)

28. Pyruvate,phosphate dikinase. (PPDK), EC 2.7.9.1
   ATP + phosphate + Pyruvate → AMP + H+ + Phosphoenolpyruvate + Diphosphate  (cytosol)
   Genes: HMPREF9392_RS05270 or WP_002902827.1

29. phosphoenolpyruvate synthase (PPS), EC 2.7.9.2
   ATP + H2O + Pyruvate → AMP + 2 H+ + Phosphoenolpyruvate + phosphate  (cytosol)
   Genes: WP_002902811.1 or WP_002902815.1

30. fructose-1-phosphate kinase (FRUK), EC 2.7.1.56
   ATP + D-Fructose 1-phosphate → ADP + D-Fructose 1,6-bisphosphate + H+  (cytosol)
   Genes: ((HMPREF9392_RS05135 or WP_002902854.1) and (WP_002903213.1 or HMPREF9392_RS02375)) or (DQM63_RS04915 or HMPREF9392_RS05485)

31. glucose-1-phosphate adenylyltransferase (GLGC), EC 2.7.7.27
   ATP + D-Glucose 1-phosphate + H+ → ADP alpha-D-glucoside(2-) + Diphosphate  (cytosol)
   Genes: HMPREF9392_RS06560 and (HMPREF9392_RS06565 or DQM63_RS03775)

32. ATPD-glucose 6-phosphotransferase (HEXb), EC 2.7.1.1
   ATP + beta D-glucose → ADP + beta-D-glucose 6-phosphate + H+  (cytosol)
   Genes: WP_002902862.1 or HMPREF9392_RS05090

33. Phosphofructokinase (PFK_2), EC 2.7.1.11
   ATP + D-Tagatose 6-phosphate → ADP + H+ + D-Tagatose 1,6-biphosphate  (cytosol)
   Genes: ((HMPREF9392_RS05135 or WP_002902854.1) and (WP_002903213.1 or HMPREF9392_RS02375)) or HMPREF9392_RS06180 or (HMPREF9392_RS05485 or DQM63_RS04915)